Transport reactions in Homo sapiens (part 19 of 21)
Subsystem of blankName (saracardoso/Metabolic_Models), a genome-scale metabolic model of Homo sapiens. It holds 4034 reactions and 586 genes.

3581. MAR05035
   uridine [cytosol] -> uridine [extracellular]
   Genes: SLC29A1 or SLC29A2
   Evidence: PMID 12838422, 12006583, 14747464, 16595656, 17187757, 17279066, 7479738 Closed in the default model.

3582. MAR06351
   Na+ [extracellular] + uridine [extracellular] -> Na+ [cytosol] + uridine [cytosol]
   Genes: SLC28A2 or SLC28A1
   Evidence: PMID 12856181, 10772724 Closed in the default model.

3583. MAR07719
   uridine [cytosol] <-> uridine [mitochondria]
   Genes: SLC29A1

3584. MAR08862
   uridine [cytosol] -> uridine [nucleus] Closed in the default model.

3585. MAR07718
   uridine [cytosol] <-> uridine [lysosome]
   Genes: SLC29A3

3586. Uridine Transport in via Proton Symport Reversible
   H+ [extracellular] + uridine [extracellular] <-> H+ [cytosol] + uridine [cytosol]
   Genes: SLC28A3

3587. MAR06358
   2 Na+ [extracellular] + uridine [extracellular] -> 2 Na+ [cytosol] + uridine [cytosol]
   Genes: SLC28A3
   Evidence: PMID 12856181 Closed in the default model.

3588. MAR05039
   deoxyadenosine [extracellular] + Na+ [extracellular] -> deoxyadenosine [cytosol] + Na+ [cytosol]
   Genes: SLC28A1
   Evidence: PMID 12856181, 10772724 Closed in the default model.

3589. MAR06367
   deoxyadenosine [cytosol] -> deoxyadenosine [extracellular]
   Genes: SLC29A1 or SLC29A2
   Evidence: PMID 12838422, 12006583, 14747464, 16595656, 17187757, 17279066, 7479738 Closed in the default model.

3590. MAR06363
   deoxyadenosine [extracellular] + 2 Na+ [extracellular] -> deoxyadenosine [cytosol] + 2 Na+ [cytosol]
   Genes: SLC28A3
   Evidence: PMID 12856181 Closed in the default model.

3591. MAR05040
   deoxycytidine [extracellular] + Na+ [extracellular] -> deoxycytidine [cytosol] + Na+ [cytosol]
   Genes: SLC28A1
   Evidence: PMID 12856181, 10772724 Closed in the default model.

3592. MAR06368
   deoxycytidine [cytosol] <-> deoxycytidine [extracellular]
   Genes: SLC29A1 or SLC29A2
   Evidence: PMID 12838422, 12006583, 14747464, 16595656, 17187757, 17279066, 7479738

3593. MAR06364
   deoxycytidine [extracellular] + 2 Na+ [extracellular] -> deoxycytidine [cytosol] + 2 Na+ [cytosol]
   Genes: SLC28A3
   Evidence: PMID 12856181 Closed in the default model.

3594. MAR08475
   deoxycytidine [cytosol] <-> deoxycytidine [mitochondria]
   Genes: SLC29A1 or SLC29A2
   Evidence: PMID 12838422, 12006583, 14747464, 16595656, 17187757, 17279066, 7479738

3595. MAR08476
   deoxycytidine [cytosol] <-> deoxycytidine [nucleus]
   Genes: SLC29A1 or SLC29A2
   Evidence: PMID 12838422, 12006583, 14747464, 16595656, 17187757, 17279066, 7479738

3596. MAR05041
   deoxyguanosine [extracellular] + Na+ [extracellular] -> deoxyguanosine [cytosol] + Na+ [cytosol]
   Genes: SLC28A2
   Evidence: PMID 12856181, 10772724 Closed in the default model.

3597. MAR06366
   deoxyguanosine [cytosol] -> deoxyguanosine [extracellular]
   Genes: SLC29A1 or SLC29A2
   Evidence: PMID 12838422, 12006583, 14747464, 16595656, 17187757, 17279066, 7479738 Closed in the default model.

3598. MAR06359
   deoxyguanosine [extracellular] + 2 Na+ [extracellular] -> deoxyguanosine [cytosol] + 2 Na+ [cytosol]
   Genes: SLC28A3
   Evidence: PMID 12856181 Closed in the default model.

3599. MAR04997
   deoxyguanosine [cytosol] -> deoxyguanosine [mitochondria]
   Genes: SLC29A1 or SLC29A2
   Evidence: PMID 12006583, 16595656, 17187757, 3566277

3600. MAR05444
   ATP [cytosol] + H2O [cytosol] + S-glutathionyl-2-4-dinitrobenzene [cytosol] -> ADP [cytosol] + H+ [cytosol] + Pi [cytosol] + S-glutathionyl-2-4-dinitrobenzene [extracellular]
   Genes: ABCC5

3601. MAR05445
   ATP [cytosol] + H2O [cytosol] + S-glutathionyl-ethacrynic acid [cytosol] -> ADP [cytosol] + H+ [cytosol] + Pi [cytosol] + S-glutathionyl-ethacrynic acid [extracellular]
   Genes: ABCC5

3602. MAR05987
   Fe2+ [extracellular] + H+ [extracellular] -> Fe2+ [cytosol] + H+ [cytosol]
   Genes: SLC11A1 or SLC11A2 or SLC40A1
   Evidence: PMID 14530970

3603. MAR09197
   Fe2+ [cytosol] -> Fe2+ [extracellular]
   Genes: SLC40A1 Closed in the default model.

3604. MAR05420
   Fe2+ [cytosol] -> Fe2+ [mitochondria]
   Genes: SLC25A37 or SLC25A28

3605. Transport of Iron (Fe2+), Mitochondrial
   Fe2+ [cytosol] + H+ [inner mitochondria] -> Fe2+ [mitochondria] + H+ [mitochondria]
   Evidence: PMID 10383398, 12755454 Closed in the default model.

3606. MAR05989
   H+ [extracellular] + zinc [extracellular] -> H+ [cytosol] + zinc [cytosol]
   Genes: SLC7A6 or SLC39A14 or SLC11A2 or SLC39A8 or SLC39A5 or SLC39A6 or SLC39A3 or SLC39A1 or SLC39A4 or SLC39A2 or SLC39A10
   Evidence: PMID 14530970

3607. MAR06370
   zinc [cytosol] -> zinc [extracellular]
   Genes: SLC30A1
   Evidence: PMID 12748859

3608. MAR06059
   H+ [extracellular] + thiamin [extracellular] -> H+ [cytosol] + thiamin [cytosol]
   Genes: SLC19A2 or SLC19A3
   Evidence: PMID 14770311 Closed in the default model.

3609. Transport of Thiamine
   ATP [cytosol] + H2O [cytosol] + thiamin [cytosol] -> ADP [cytosol] + H+ [cytosol] + Pi [cytosol] + thiamin [extracellular]
   Evidence: PMID 10964259, 8254515 Closed in the default model.

3610. Thiamine Transprot (Passive - Red Blood Cell)
   thiamin [extracellular] -> thiamin [cytosol]
   Evidence: PMID 21749716 Closed in the default model.

3611. Thiamine Transport in via Proton Antiport
   H+ [cytosol] + thiamin [extracellular] <-> H+ [extracellular] + thiamin [cytosol]
   Genes: SLC19A2 or SLC19A3

3612. MAR06109
   bilirubin [extracellular] + HCO3- [cytosol] + S-glutathionyl-2-4-dinitrobenzene [cytosol] -> bilirubin [cytosol] + HCO3- [extracellular] + S-glutathionyl-2-4-dinitrobenzene [extracellular]
   Genes: SLCO1A2 and SLCO1B3
   Evidence: PMID 14579113, 11076396 Closed in the default model.

3613. MAR06110
   bilirubin [extracellular] + HCO3- [cytosol] + S-glutathionyl-ethacrynic acid [cytosol] -> bilirubin [cytosol] + HCO3- [extracellular] + S-glutathionyl-ethacrynic acid [extracellular]
   Genes: SLCO1A2 and SLCO1B3
   Evidence: PMID 14579113, 11076396 Closed in the default model.

3614. MAR06186
   HCO3- [cytosol] + prostaglandin D2 [extracellular] + S-glutathionyl-ethacrynic acid [cytosol] -> HCO3- [extracellular] + prostaglandin D2 [cytosol] + S-glutathionyl-ethacrynic acid [extracellular]
   Genes: SLCO1B1
   Evidence: PMID 14579113, 11076396 Closed in the default model.

3615. MAR06200
   HCO3- [cytosol] + prostaglandin F2alpha [extracellular] + S-glutathionyl-2-4-dinitrobenzene [cytosol] -> HCO3- [extracellular] + prostaglandin F2alpha [cytosol] + S-glutathionyl-2-4-dinitrobenzene [extracellular]
   Genes: SLCO1B1
   Evidence: PMID 14579113, 11076396 Closed in the default model.

3616. MAR06201
   HCO3- [cytosol] + prostaglandin F2alpha [extracellular] + S-glutathionyl-ethacrynic acid [cytosol] -> HCO3- [extracellular] + prostaglandin F2alpha [cytosol] + S-glutathionyl-ethacrynic acid [extracellular]
   Genes: SLCO1B1
   Evidence: PMID 14579113, 11076396 Closed in the default model.

3617. MAR06354
   deoxyinosine [extracellular] + Na+ [extracellular] -> deoxyinosine [cytosol] + Na+ [cytosol]
   Genes: SLC28A2 or SLC28A3
   Evidence: PMID 12856181, 10772724 Closed in the default model.

3618. MAR06369
   deoxyinosine [cytosol] -> deoxyinosine [extracellular]
   Genes: SLC29A1 or SLC29A2
   Evidence: PMID 12838422, 12006583, 14747464, 16595656, 17187757, 17279066, 7479738 Closed in the default model.

3619. MAR06365
   deoxyinosine [extracellular] + 2 Na+ [extracellular] -> deoxyinosine [cytosol] + 2 Na+ [cytosol]
   Genes: SLC28A3
   Evidence: PMID 12856181

3620. MAR06991
   nitrite [cytosol] <-> nitrite [extracellular]

3621. Nitrite Dioxide Transport, Assumed Diffusion
   H+ [extracellular] + nitrite [extracellular] -> H+ [cytosol] + nitrite [cytosol] Closed in the default model.

3622. MAR07629, EC 3.6.3.8
   ATP [cytosol] + 2 Ca2+ [cytosol] + H2O [cytosol] -> ADP [cytosol] + 2 Ca2+ [extracellular] + H+ [cytosol] + Pi [cytosol]
   Genes: ATP2C1 or ATP2B4 or ATP2C2 or ATP2B3 or ATP2B1 or ATP2A3 or ATP2B2 or ATP2A2 or ATP2A1 Closed in the default model.

3623. Na+/Ca2+-NH4+ Antiport
   Ca2+ [extracellular] + 4 Na+ [cytosol] + NH4+ [extracellular] -> Ca2+ [cytosol] + 4 Na+ [extracellular] + NH4+ [cytosol]
   Genes: SLC24A1 or SLC24A2
   Evidence: PMID 10484410, 10662833, 11294880, 12379639, 14770312, 9478004 Closed in the default model.

3624. MAR07630
   Ca2+ [cytosol] + 3 Na+ [extracellular] -> Ca2+ [extracellular] + 3 Na+ [cytosol]
   Genes: SLC8A3 or SLC8A2 or SLC8A1 Closed in the default model.

3625. Calcium (Ca+2) Transport via Diffusion (Extracellular to Cytosol)
   Ca2+ [extracellular] -> Ca2+ [cytosol]
   Evidence: PMID 21749716 Closed in the default model.

3626. MAR07631
   Ca2+ [cytosol] + K+ [cytosol] + 4 Na+ [extracellular] -> Ca2+ [extracellular] + K+ [extracellular] + 4 Na+ [cytosol]
   Genes: SLC24A1 or SLC24A4 or SLC24A2 or SLC24A3 or SLC24A5 Closed in the default model.

3627. MAR07632
   Ca2+ [cytosol] + 4 Na+ [extracellular] + NH3 [cytosol] -> Ca2+ [extracellular] + 4 Na+ [cytosol] + NH3 [extracellular]
   Genes: SLC24A1 or SLC24A2 Closed in the default model.

3628. Ca ATPase, EC 3.6.3.6
   ATP [cytosol] + Ca2+ [cytosol] + H2O [cytosol] -> ADP [cytosol] + Ca2+ [extracellular] + H+ [extracellular] + Pi [cytosol]
   Genes: ATP2B4 or ATP2B3 or ATP2B1 or ATP2B2
   Evidence: PMID 7876199, 8396145 Closed in the default model.

3629. Transport of Homocarnosine
   Ca2+ [cytosol] + H+ [extracellular] + homocarnosine [cytosol] -> Ca2+ [extracellular] + H+ [cytosol] + homocarnosine [extracellular]
   Evidence: PMID 24514908 Closed in the default model.

3630. MAR07639
   D-aspartate [extracellular] + H+ [extracellular] + K+ [cytosol] + 3 Na+ [extracellular] -> D-aspartate [cytosol] + H+ [cytosol] + K+ [extracellular] + 3 Na+ [cytosol]
   Genes: SLC1A3 or SLC1A6 or SLC1A1 or SLC1A2 or SLC1A7 Closed in the default model.

3631. MAR07640
   D-aspartate [cytosol] <-> D-aspartate [peroxisome]

3632. D-Aspartate Transport, Extracellular
   D-aspartate [cytosol] <-> D-aspartate [extracellular]

3633. MAR07650
   ATP [cytosol] + estradiol-17beta 3-glucuronide [cytosol] + H2O [cytosol] -> ADP [cytosol] + estradiol-17beta 3-glucuronide [extracellular] + H+ [cytosol] + Pi [cytosol]
   Genes: ABCC4

3634. MAR07651
   estradiol-17beta 3-glucuronide [extracellular] + HCO3- [cytosol] -> estradiol-17beta 3-glucuronide [cytosol] + HCO3- [extracellular]
   Genes: SLCO1A2 or SLCO4A1 or SLCO1B3 or SLCO1B1 or SLCO1C1 Closed in the default model.

3635. MAR07649
   estradiol-17beta 3-glucuronide [cytosol] <-> estradiol-17beta 3-glucuronide [endoplasmic reticulum]
   Genes: SLCO1A2 or SLCO4A1 or SLCO1B3 or SLCO1B1 or SLCO1C1

3636. 17Beta-Estradiol 3-Glucosiduronic Acid Transport by ABCa8
   ATP [cytosol] + estradiol-17beta 3-glucuronide [extracellular] + H2O [cytosol] -> ADP [cytosol] + estradiol-17beta 3-glucuronide [cytosol] + H+ [cytosol] + Pi [cytosol]
   Genes: ABCA8 Closed in the default model.

3637. MAR07666
   biotin [extracellular] + H+ [extracellular] -> biotin [cytosol] + H+ [cytosol]
   Genes: SLC16A1

3638. MAR07665
   biotin [cytosol] <-> biotin [nucleus]

3639. Release of Biotin Across the Basolatral Membrane
   biotin [cytosol] -> biotin [extracellular]
   Evidence: PMID 1953660, 21749321

3640. MAR07667
   ATP [cytosol] + biotin [extracellular] + H2O [cytosol] + 2 Na+ [extracellular] -> ADP [cytosol] + biotin [cytosol] + H+ [cytosol] + 2 Na+ [cytosol] + Pi [cytosol]
   Genes: SLC5A6 Closed in the default model.

3641. MAR09609
   biotin [extracellular] + 2 Na+ [extracellular] -> biotin [cytosol] + 2 Na+ [cytosol]
   Genes: SLC5A6 Closed in the default model.

3642. Biotin Transport via Sodium Symport
   ATP [cytosol] + biotin [extracellular] + H2O [cytosol] + Na+ [extracellular] -> ADP [cytosol] + biotin [cytosol] + H+ [cytosol] + Na+ [cytosol] + Pi [cytosol]
   Genes: SLC5A6
   Evidence: PMID 10329687, 10334869, 12646417, 15561972, 9516450 Closed in the default model.

3643. Biotin Uptake (Antiport)
   biotin [extracellular] + H+ [cytosol] -> biotin [cytosol] + H+ [extracellular]
   Genes: SLC19A3
   Evidence: PMID 14770311, 15623830 Closed in the default model.

3644. MAR08015
   vitamin D3 [cytosol] -> vitamin D3 [extracellular]

3645. MAR08076
   2 HCO3- [cytosol] + Na+ [cytosol] -> 2 HCO3- [extracellular] + Na+ [extracellular]
   Genes: SLC4A7 or SLC4A4 or SLC4A9 or SLC4A5 Closed in the default model.

3646. MAR08077
   3 HCO3- [cytosol] + Na+ [cytosol] -> 3 HCO3- [extracellular] + Na+ [extracellular]
   Genes: SLC4A7 or SLC4A4 or SLC4A9 or SLC4A5 Closed in the default model.

3647. MAR08364
   acetone [extracellular] + H+ [extracellular] -> acetone [cytosol] + H+ [cytosol]
   Genes: SLC16A7 or SLC16A3 or SLC16A1

3648. MAR08365
   acetone [cytosol] + H+ [inner mitochondria] -> acetone [mitochondria] + H+ [mitochondria]
   Genes: SLC16A1

3649. Free Diffusion
   acetone [mitochondria] -> acetone [extracellular]
   Evidence: PMID 4358819

3650. MAR08635
   bilirubin [extracellular] + HCO3- [cytosol] -> bilirubin [cytosol] + HCO3- [extracellular]
   Genes: SLCO1B1 Closed in the default model.

3651. MAR08922
   2 ATP [cytosol] + 2 H2O [cytosol] + 3 L-metanephrine [cytosol] -> 2 ADP [cytosol] + 2 H+ [cytosol] + 3 L-metanephrine [extracellular] + 2 Pi [cytosol]

3652. Transport of Metanephrine
   L-metanephrine [extracellular] -> L-metanephrine [cytosol]
   Evidence: PMID 24870542 Closed in the default model.

3653. Metanephrine Secretion via Secretory Vesicle (ATP Driven), EC 1.1.1.37
   ATP [cytosol] + H2O [cytosol] + L-metanephrine [cytosol] -> ADP [cytosol] + H+ [cytosol] + L-metanephrine [extracellular] + Pi [cytosol] Closed in the default model.

3654. MAR08923
   ATP [cytosol] + H2O [cytosol] + phylloquinone [extracellular] -> ADP [cytosol] + H+ [cytosol] + phylloquinone [cytosol] + Pi [cytosol] Closed in the default model.

3655. Transport of Vitamin K into Lymph
   phylloquinone [cytosol] -> phylloquinone [extracellular]
   Evidence: PMID 18841274 Closed in the default model.

3656. MAR08929
   D-proline [extracellular] + H+ [extracellular] -> D-proline [cytosol] + H+ [cytosol]
   Genes: SLC36A1 Closed in the default model.

3657. D-Proline Transport, Extracellular
   D-proline [cytosol] -> D-proline [extracellular] Closed in the default model.

3658. MAR08932
   HCO3- [cytosol] + prostaglandin D2 [extracellular] -> HCO3- [extracellular] + prostaglandin D2 [cytosol]
   Genes: SLCO2A1 Closed in the default model.

3659. MAR09178
   etiocholanolone [cytosol] <-> etiocholanolone [extracellular]

3660. MAR09180
   D-ornithine [cytosol] -> D-ornithine [extracellular] Closed in the default model.

3661. Transport of Ornithine, Extracellular Space
   D-ornithine [cytosol] + H+ [extracellular] <-> D-ornithine [extracellular] + H+ [cytosol]
   Evidence: PMID 12807890

3662. MAR09195
   creatinine [cytosol] <-> creatinine [extracellular]
   Genes: SLC22A2

3663. MAR09619
   creatinine [extracellular] + H+ [extracellular] -> creatinine [cytosol] + H+ [cytosol]
   Genes: SLC47A1 or SLC47A2 Closed in the default model.

3664. MAR09649
   coproporphyrin I [cytosol] <-> coproporphyrin I [extracellular]

3665. Transport by OATP1B Carriers into Extracellular Space
   coproporphyrin I [extracellular] + HCO3- [cytosol] -> coproporphyrin I [cytosol] + HCO3- [extracellular]
   Genes: SLCO1B3 or SLCO1B1
   Evidence: PMID 26383540 Closed in the default model.

3666. Transport by Atb Binding Cassette Transporter ABCc2 into Extracellular Space, EC 3.6.3.44
   ATP [cytosol] + coproporphyrin I [cytosol] + H2O [cytosol] -> ADP [cytosol] + coproporphyrin I [extracellular] + H+ [cytosol] + Pi [cytosol]
   Genes: ABCC2
   Evidence: PMID 19656454 Closed in the default model.

3667. MAR09650
   coproporphyrin III [cytosol] <-> coproporphyrin III [extracellular]

3668. Transport by OATP1B Carriers into Extracellular Space, EC 3.6.3.44
   coproporphyrin III [extracellular] + HCO3- [cytosol] -> coproporphyrin III [cytosol] + HCO3- [extracellular]
   Genes: SLCO1B3 or SLCO1B1 or SLCO2B1
   Evidence: PMID 26383540 Closed in the default model.

3669. Transport by Atb Binding Cassette Transporter ABCc2 into Extracellular Space
   ATP [cytosol] + coproporphyrin III [cytosol] + H2O [cytosol] -> ADP [cytosol] + coproporphyrin III [extracellular] + H+ [cytosol] + Pi [cytosol]
   Genes: ABCC2 or ABCB6
   Evidence: PMID 19656454, 25573285 Closed in the default model.

3670. MAR02116
   vitamin D3 [cytosol] + H+ [inner mitochondria] -> H+ [mitochondria] + vitamin D3 [mitochondria]
   Genes: FOSL1 Closed in the default model.

3671. Vitamin D3 Transport from Mitochondria
   vitamin D3 [mitochondria] -> vitamin D3 [cytosol] Closed in the default model.

3672. Vitamin D3 Transport in Mitochondria
   vitamin D3 [cytosol] -> vitamin D3 [mitochondria] Closed in the default model.

3673. MAR02127
   calcitriol [cytosol] <-> calcitriol [mitochondria]

3674. MAR02141, EC 1.14.13.126
   calcitriol + H+ + NADPH + O2 -> calcitetrol + H2O + NADP+  (mitochondria)
   Genes: CYP24A1

3675. MAR04743
   5-aminolevulinate [cytosol] <-> 5-aminolevulinate [mitochondria]

3676. MAR06332
   ATP [mitochondria] + dADP [cytosol] -> ATP [cytosol] + dADP [mitochondria]
   Genes: SLC25A19
   Evidence: PMID 14598172

3677. MAR07804
   dADP [mitochondria] + dCDP [cytosol] <-> dADP [cytosol] + dCDP [mitochondria]
   Genes: SLC25A19

3678. MAR06335
   ADP [mitochondria] + dADP [cytosol] -> ADP [cytosol] + dADP [mitochondria]
   Genes: SLC25A19
   Evidence: PMID 14598172

3679. MAR07806
   dADP [mitochondria] + dGDP [cytosol] <-> dADP [cytosol] + dGDP [mitochondria]
   Genes: SLC25A19

3680. MAR07812
   dADP [cytosol] + dUDP [mitochondria] <-> dADP [mitochondria] + dUDP [cytosol]
   Genes: SLC25A19

3681. MAR07820
   dADP [cytosol] + dTDP [mitochondria] <-> dADP [mitochondria] + dTDP [cytosol]
   Genes: SLC25A19

3682. MAR07831
   dADP [mitochondria] + dUTP [cytosol] -> dADP [cytosol] + dUTP [mitochondria]
   Genes: SLC25A19

3683. MAR07838
   dADP [mitochondria] + dTTP [cytosol] -> dADP [cytosol] + dTTP [mitochondria]
   Genes: SLC25A19

3684. MAR07844
   dADP [mitochondria] + dCTP [cytosol] -> dADP [cytosol] + dCTP [mitochondria]
   Genes: SLC25A19

3685. MAR07847
   dADP [mitochondria] + dGTP [cytosol] -> dADP [cytosol] + dGTP [mitochondria]
   Genes: SLC25A19

3686. MAR07854
   dADP [mitochondria] + dATP [cytosol] -> dADP [cytosol] + dATP [mitochondria]
   Genes: SLC25A19

3687. MAR07808
   dTDP [cytosol] + dUDP [mitochondria] <-> dTDP [mitochondria] + dUDP [cytosol]
   Genes: SLC25A19

3688. MAR07818
   dGDP [cytosol] + dTDP [mitochondria] <-> dGDP [mitochondria] + dTDP [cytosol]
   Genes: SLC25A19

3689. MAR07810
   dGDP [cytosol] + dUDP [mitochondria] <-> dGDP [mitochondria] + dUDP [cytosol]
   Genes: SLC25A19

3690. MAR07824
   dCDP [mitochondria] + dGDP [cytosol] <-> dCDP [cytosol] + dGDP [mitochondria]
   Genes: SLC25A19

3691. MAR07814
   dCDP [cytosol] + dUDP [mitochondria] <-> dCDP [mitochondria] + dUDP [cytosol]
   Genes: SLC25A19

3692. MAR07822
   dCDP [cytosol] + dTDP [mitochondria] <-> dCDP [mitochondria] + dTDP [cytosol]
   Genes: SLC25A19

3693. MAR07830
   dATP [cytosol] + dCDP [mitochondria] -> dATP [mitochondria] + dCDP [cytosol]
   Genes: SLC25A19

3694. MAR07825
   ADP [mitochondria] + dCDP [cytosol] -> ADP [cytosol] + dCDP [mitochondria]
   Genes: SLC25A19

3695. MAR07832
   dCDP [mitochondria] + dUTP [cytosol] -> dCDP [cytosol] + dUTP [mitochondria]
   Genes: SLC25A19

3696. MAR07826
   ATP [mitochondria] + dCDP [cytosol] -> ATP [cytosol] + dCDP [mitochondria]
   Genes: SLC25A19

3697. MAR07840
   dCDP [mitochondria] + dTTP [cytosol] -> dCDP [cytosol] + dTTP [mitochondria]
   Genes: SLC25A19

3698. MAR07841
   dCDP [mitochondria] + dCTP [cytosol] -> dCDP [cytosol] + dCTP [mitochondria]
   Genes: SLC25A19

3699. MAR07852
   dCDP [mitochondria] + dGTP [cytosol] -> dCDP [cytosol] + dGTP [mitochondria]
   Genes: SLC25A19

3700. MAR07815
   ATP [mitochondria] + dTDP [cytosol] -> ATP [cytosol] + dTDP [mitochondria]
   Genes: SLC25A19

3701. MAR07827
   dTDP [mitochondria] + dUTP [cytosol] -> dTDP [cytosol] + dUTP [mitochondria]
   Genes: SLC25A19

3702. MAR07816
   ADP [mitochondria] + dTDP [cytosol] -> ADP [cytosol] + dTDP [mitochondria]
   Genes: SLC25A19

3703. MAR07836
   dTDP [mitochondria] + dTTP [cytosol] -> dTDP [cytosol] + dTTP [mitochondria]
   Genes: SLC25A19

3704. MAR07856
   dTDP [cytosol] -> dTDP [nucleus] Closed in the default model.

3705. MAR07848
   dATP [cytosol] + dTDP [mitochondria] -> dATP [mitochondria] + dTDP [cytosol]
   Genes: SLC25A19

3706. MAR07850
   dGTP [cytosol] + dTDP [mitochondria] -> dGTP [mitochondria] + dTDP [cytosol]
   Genes: SLC25A19

3707. MAR06334
   ATP [mitochondria] + dUDP [cytosol] -> ATP [cytosol] + dUDP [mitochondria]
   Genes: SLC25A19
   Evidence: PMID 14598172

3708. MAR07828
   dUDP [mitochondria] + dUTP [cytosol] -> dUDP [cytosol] + dUTP [mitochondria]
   Genes: SLC25A19

3709. MAR06337
   ADP [mitochondria] + dUDP [cytosol] -> ADP [cytosol] + dUDP [mitochondria]
   Genes: SLC25A19
   Evidence: PMID 14598172

3710. MAR07835
   dTTP [cytosol] + dUDP [mitochondria] -> dTTP [mitochondria] + dUDP [cytosol]
   Genes: SLC25A19

3711. MAR07858
   dUDP [cytosol] <-> dUDP [nucleus]

3712. MAR07839
   dATP [cytosol] + dUDP [mitochondria] -> dATP [mitochondria] + dUDP [cytosol]
   Genes: SLC25A19

3713. MAR07842
   dCTP [cytosol] + dUDP [mitochondria] -> dCTP [mitochondria] + dUDP [cytosol]
   Genes: SLC25A19

3714. MAR07849
   dGTP [cytosol] + dUDP [mitochondria] -> dGTP [mitochondria] + dUDP [cytosol]
   Genes: SLC25A19

3715. MAR07829
   dGDP [mitochondria] + dUTP [cytosol] -> dGDP [cytosol] + dUTP [mitochondria]
   Genes: SLC25A19

3716. MAR06333
   ATP [mitochondria] + dGDP [cytosol] -> ATP [cytosol] + dGDP [mitochondria]
   Genes: SLC25A19
   Evidence: PMID 14598172

3717. MAR07837
   dGDP [mitochondria] + dTTP [cytosol] -> dGDP [cytosol] + dTTP [mitochondria]
   Genes: SLC25A19

3718. MAR06336
   ADP [mitochondria] + dGDP [cytosol] -> ADP [cytosol] + dGDP [mitochondria]
   Genes: SLC25A19
   Evidence: PMID 14598172

3719. MAR07843
   dCTP [cytosol] + dGDP [mitochondria] -> dCTP [mitochondria] + dGDP [cytosol]
   Genes: SLC25A19

3720. MAR07851
   dGDP [mitochondria] + dGTP [cytosol] -> dGDP [cytosol] + dGTP [mitochondria]
   Genes: SLC25A19

3721. MAR07853
   dATP [cytosol] + dGDP [mitochondria] -> dATP [mitochondria] + dGDP [cytosol]
   Genes: SLC25A19

3722. MAR09179
   D-ornithine [cytosol] <-> D-ornithine [peroxisome]

3723. Transport of Ornithine, Peroxisomal
   D-ornithine [peroxisome] + H+ [cytosol] -> D-ornithine [cytosol] + H+ [peroxisome]
   Evidence: PMID 12807890 Closed in the default model.

3724. MAR05424
   N-acetylneuraminate [cytosol] -> N-acetylneuraminate [nucleus] Closed in the default model.

3725. MAR08828
   PI pool [cytosol] <-> PI pool [nucleus]

3726. MAR08894
   GMP [cytosol] -> GMP [nucleus] Closed in the default model.

3727. MAR07196
   H+ [cytosol] + N-acetylneuraminate [cytosol] <-> H+ [lysosome] + N-acetylneuraminate [lysosome]
   Genes: SLC17A5

3728. MAR07727
   GMP [cytosol] <-> GMP [lysosome]

3729. MAR07331
   GMP [cytosol] <-> GMP [Golgi apparatus]

3730. MAR07733
   GDP-L-fucose [cytosol] + GMP [Golgi apparatus] <-> GDP-L-fucose [Golgi apparatus] + GMP [cytosol]
   Genes: SLC35C1

3731. MAR01672
   7alpha-hydroxycholest-4-en-3-one [cytosol] <-> 7alpha-hydroxycholest-4-en-3-one [endoplasmic reticulum]
   Evidence: PMID 12543708

3732. Active Transport
   7alpha-hydroxycholest-4-en-3-one [endoplasmic reticulum] + ATP [endoplasmic reticulum] + H2O [endoplasmic reticulum] -> 7alpha-hydroxycholest-4-en-3-one [cytosol] + ADP [endoplasmic reticulum] + H+ [endoplasmic reticulum] + Pi [endoplasmic reticulum]
   Evidence: PMID 12543708 Closed in the default model.

3733. Transport of 7Alpha-Hydroxycholest-4-En-3-One, Active Transport
   7alpha-hydroxycholest-4-en-3-one [cytosol] + ATP [cytosol] + H2O [cytosol] -> ADP [cytosol] + H+ [cytosol] + Pi [cytosol] + 7alpha-hydroxycholest-4-en-3-one [extracellular]
   Genes: ABCB11 or ABCC3 or ABCC11
   Evidence: PMID 19498215 Closed in the default model.

3734. Transport of 7Alpha-Hydroxycholest-4-En-3-One, Sodium Symport
   7alpha-hydroxycholest-4-en-3-one [cytosol] + Na+ [cytosol] <-> Na+ [extracellular] + 7alpha-hydroxycholest-4-en-3-one [extracellular]
   Genes: SLC10A1
   Evidence: PMID 19498215

3735. MAR05203
   apoB100 [cytosol] -> apoB100 [endoplasmic reticulum]
   Evidence: PMID 12006608 Closed in the default model.

3736. MAR05211
   apoE [cytosol] -> apoE [endoplasmic reticulum]
   Evidence: PMID 12006608 Closed in the default model.

3737. MAR09177
   etiocholanolone [cytosol] <-> etiocholanolone [endoplasmic reticulum]

3738. Transport of 3Alpha-Hydroxy-5Beta-Androstan-17-One, Endoplasmatic Reticulum
   ATP [cytosol] + etiocholanolone [endoplasmic reticulum] + H2O [cytosol] -> ADP [cytosol] + etiocholanolone [cytosol] + H+ [cytosol] + Pi [cytosol]
   Evidence: PMID 15290871 Closed in the default model.

3739. Transport of 3Alpha-Hydroxy-5Beta-Androstan-17-One, Extracellular
   ATP [cytosol] + etiocholanolone [cytosol] + H2O [cytosol] -> ADP [cytosol] + etiocholanolone [extracellular] + H+ [cytosol] + Pi [cytosol]
   Genes: ABCB1
   Evidence: PMID 15290871 Closed in the default model.

3740. Transport of Pristanoyl Coenzyme A, Peroxisomal
   Pristanoyl Coenzyme A [peroxisome] -> Pristanoyl Coenzyme A [cytosol] Closed in the default model.

3741. Transport of Pristanoylcoa from Cytosol to Peroxisomes.
   ATP [cytosol] + H2O [cytosol] + Pristanoyl Coenzyme A [cytosol] -> ADP [cytosol] + H+ [cytosol] + Pi [cytosol] + Pristanoyl Coenzyme A [peroxisome]
   Genes: ABCD3
   Evidence: PMID 11356164

3742. Phosphatidylserine Flippase
   ATP [cytosol] + H2O [cytosol] + PS-LD pool [extracellular] -> ADP [cytosol] + H+ [cytosol] + Pi [cytosol] + PS-LD pool [cytosol]
   Genes: ATP8A1 or ATP10A
   Evidence: PMID 10198212, 10856717, 11353404 Closed in the default model.

3743. Phosphatidylserine Flippase
   ATP [cytosol] + H2O [cytosol] + PS-LD pool [cytosol] -> ADP [cytosol] + H+ [cytosol] + Pi [cytosol] + PS-LD pool [mitochondria]
   Genes: ATP8A1 or ATP10A
   Evidence: PMID 10198212, 10856717, 11353404 Closed in the default model.

3744. Transport of Phosphatidylserine, EC 2.7.8.8
   PS-LD pool [extracellular] <-> PS-LD pool [cytosol]

3745. Phosphatidylserine Transport by ABCa1
   ATP [cytosol] + H2O [cytosol] + PS-LD pool [cytosol] -> ADP [cytosol] + H+ [cytosol] + Pi [cytosol] + PS-LD pool [extracellular]
   Genes: ABCA1 Closed in the default model.

3746. Cholesterol Ester Transporter
   cholesterol-ester pool [extracellular] <-> cholesterol-ester pool [cytosol]
   Evidence: PMID 12840657

3747. Transport of Cholesterol Ester
   cholesterol-ester pool [cytosol] -> cholesterol-ester pool [extracellular] Closed in the default model.

3748. Free Diffusion
   HCO3- [cytosol] -> HCO3- [mitochondria]
   Evidence: PMID 911815 Closed in the default model.

3749. Release of B12 by SIMPle Diffusion
   cobamide-coenzyme [cytosol] -> cobamide-coenzyme [extracellular] Closed in the default model.

3750. Transport of Adenosylcobalamin into the Intestine
   cobamide-coenzyme [extracellular] -> cobamide-coenzyme [cytosol]
   Genes: CUBN and CBLIF and AMN
   Evidence: PMID 19832808 Closed in the default model.

3751. Transport of Glycylproline by the Apical Pept1 Amino Acid Transporters
   H+ [extracellular] + Glycylproline [extracellular] -> H+ [cytosol] + Glycylproline [cytosol]
   Genes: SLC15A1
   Evidence: PMID 7858848, 14965252, 14977407, 10330047 Closed in the default model.

3752. Transport of Glycylproline
   Glycylproline [cytosol] <-> Glycylproline [extracellular]
   Evidence: PMID 24870542

3753. Transport of Leucylleucine by the Apical Pept1 Amino Acid Transporters
   H+ [extracellular] + Leucylleucine [extracellular] -> H+ [cytosol] + Leucylleucine [cytosol]
   Genes: SLC15A1
   Evidence: PMID 7858848, 14965252, 14977407, 10330047 Closed in the default model.

3754. Transport of Leucylleucine, Reversible
   Leucylleucine [cytosol] <-> Leucylleucine [extracellular]
   Evidence: PMID 24870542

3755. Transport of Prolylglycine by the Apical Pept1 Amino Acid Transporters
   H+ [extracellular] + L-Prolinylglycine [extracellular] -> H+ [cytosol] + L-Prolinylglycine [cytosol]
   Genes: SLC15A1
   Evidence: PMID 7858848, 14965252, 14977407, 10330047 Closed in the default model.

3756. Transport of Prolylglycine
   L-Prolinylglycine [cytosol] <-> L-Prolinylglycine [extracellular]
   Evidence: PMID 24870542

3757. Vitamin Transport by ABCa4
   ATP [cytosol] + H2O [cytosol] + retinal [extracellular] -> ADP [cytosol] + H+ [cytosol] + Pi [cytosol] + retinal [cytosol]
   Genes: ABCA4 Closed in the default model.

3758. Transport of Retinal
   retinal [cytosol] <-> retinal [extracellular]
   Evidence: PMID 24870542

3759. Transport of O-Propanoylcarnitine
   Na+ [cytosol] + O-propanoylcarnitine [cytosol] -> Na+ [extracellular] + O-propanoylcarnitine [extracellular]
   Genes: SLC22A5

3760. Transport of O-Propanoylcarnitine
   O-propanoylcarnitine [extracellular] -> O-propanoylcarnitine [cytosol] Closed in the default model.

3761. Transport of O-Propanoylcarnitine, Sodium Symport
   O-propanoylcarnitine [cytosol] -> O-propanoylcarnitine [extracellular] Closed in the default model.

3762. Transport of 6Z,9Z-Octadecadienoylcarnitine
   (6Z,9Z)-octadecadienoylcarnitine [cytosol] + Na+ [cytosol] -> Na+ [extracellular] + (6Z,9Z)-octadecadienoylcarnitine [extracellular]
   Genes: SLC22A5

3763. Transport of 6Z,9Z-Octadecadienoylcarnitine
   (6Z,9Z)-octadecadienoylcarnitine [extracellular] <-> (6Z,9Z)-octadecadienoylcarnitine [cytosol]

3764. Transport of L-Oleoylcarnitine
   Na+ [cytosol] + octadecenoylcarnitine(5) [cytosol] -> Na+ [extracellular] + octadecenoylcarnitine(5) [extracellular]
   Genes: SLC22A5

3765. Transport of L-Oleoylcarnitine
   octadecenoylcarnitine(5) [extracellular] <-> octadecenoylcarnitine(5) [cytosol]

3766. Transport of O-Octadecanoyl-R-Carnitine
   Na+ [cytosol] + stearoylcarnitine [cytosol] -> Na+ [extracellular] + stearoylcarnitine [extracellular]
   Genes: SLC22A5

3767. Transport of O-Octadecanoyl-R-Carnitine
   stearoylcarnitine [extracellular] <-> stearoylcarnitine [cytosol]

3768. Transport of Palmitoleoyl-Carnitine
   Na+ [cytosol] + palmitoleoyl-carnitine [cytosol] -> Na+ [extracellular] + palmitoleoyl-carnitine [extracellular]
   Genes: SLC22A5

3769. Transport of Palmitoleoyl-Carnitine
   palmitoleoyl-carnitine [extracellular] <-> palmitoleoyl-carnitine [cytosol]

3770. Transport of Elaidic Carnitine, Sodium Symport, EC 3.1.1.4
   (9E)-octadecenoylcarnitine [cytosol] + Na+ [cytosol] -> Na+ [extracellular] + (9E)-octadecenoylcarnitine [extracellular] Closed in the default model.

3771. Transport of Elaidic Carnitine
   (9E)-octadecenoylcarnitine [extracellular] <-> (9E)-octadecenoylcarnitine [cytosol]

3772. Transport of Elaidic Carnitine by Diffusion
   (9E)-octadecenoylcarnitine [cytosol] -> (9E)-octadecenoylcarnitine [extracellular] Closed in the default model.

3773. Transport of Tetradecanoyl Carnitine, Sodium Symport, EC 3.1.1.4
   Na+ [cytosol] + tetradecenoylcarnitine(5) [cytosol] -> Na+ [extracellular] + tetradecenoylcarnitine(5) [extracellular] Closed in the default model.

3774. Transport of Tetradecanoyl Carnitine
   tetradecenoylcarnitine(5) [extracellular] <-> tetradecenoylcarnitine(5) [cytosol]

3775. Transport of 12-Hydroperoxyeicosa-5, 8, 10, 14-Tetraenoate, by FATP, EC 3.1.1.4
   12(S)-HPETE [cytosol] + ATP [cytosol] + H2O [cytosol] -> 12(S)-HPETE [extracellular] + ADP [cytosol] + H+ [cytosol] + Pi [cytosol]
   Evidence: PMID 9831619, 5555776, 23104810 Closed in the default model.

3776. Transport of 12-Hydroperoxyeicosa-5, 8, 10, 14-Tetraenoate, by Diffusion
   12(S)-HPETE [extracellular] -> 12(S)-HPETE [cytosol]
   Evidence: PMID 17494091, 17164132, 8593700

3777. Transport of 15(S)-HPETE, Active Transport, EC 3.1.1.4
   15(S)-HPETE [cytosol] + ATP [cytosol] + H2O [cytosol] -> ADP [cytosol] + H+ [cytosol] + Pi [cytosol] + 15(S)-HPETE [extracellular]
   Evidence: PMID 23104810 Closed in the default model.

3778. Transport of 15(S)-HPETE, Diffusion
   15(S)-HPETE [extracellular] -> 15(S)-HPETE [cytosol]
   Evidence: PMID 17494091, 17164132, 8593700

3779. Transport of 5-Amino-4-Oxopentanoate, Proton Symport, EC 3.1.1.4
   5-aminolevulinate [cytosol] + 2 H+ [cytosol] <-> 2 H+ [extracellular] + 5-aminolevulinate [extracellular]
   Evidence: PMID 11752223

3780. 5-Aminolevulinate Transport in via Proton Symport
   H+ [extracellular] + 5-aminolevulinate [extracellular] -> 5-aminolevulinate [cytosol] + H+ [cytosol]
   Evidence: PMID 21749716 Closed in the default model.

3781. Transport of 11, 12-EET, FATP
   11,12-EET [cytosol] + ATP [cytosol] + H2O [cytosol] -> ADP [cytosol] + H+ [cytosol] + Pi [cytosol] + 11,12-EET [extracellular]
   Evidence: PMID 23104810 Closed in the default model.

3782. Transport of 11, 12-EET, Diffusion
   11,12-EET [extracellular] -> 11,12-EET [cytosol]
   Evidence: PMID 17494091, 17164132, 8593700

3783. Transport of 14, 15-EET, Active Transport
   14,15-EET [cytosol] + ATP [cytosol] + H2O [cytosol] -> ADP [cytosol] + H+ [cytosol] + Pi [cytosol] + 14,15-EET [extracellular]
   Evidence: PMID 9831619, 5555776, 23104810 Closed in the default model.

3784. Transport of 14, 15-EET, Diffusion
   14,15-EET [extracellular] -> 14,15-EET [cytosol]
   Evidence: PMID 17494091, 17164132, 8593700

3785. Transport of 12S-HHT, FATP
   12(S)-HHT [cytosol] + ATP [cytosol] + H2O [cytosol] -> ADP [cytosol] + H+ [cytosol] + Pi [cytosol] + 12(S)-HHT [extracellular]
   Evidence: PMID 24653705, 9831619, 5555776, 23104810

3786. Transport of 12S-HHT by Diffusion
   12(S)-HHT [extracellular] -> 12(S)-HHT [cytosol]
   Evidence: PMID 17494091, 17164132, 8593700 Closed in the default model.

3787. Transport of 15-Hydroxy- (8Z, 11Z, 13E)-Eicosatrienoate, Active Transport
   15(S)-HETrE [cytosol] + ATP [cytosol] + H2O [cytosol] -> ADP [cytosol] + H+ [cytosol] + Pi [cytosol] + 15(S)-HETrE [extracellular]
   Evidence: PMID 24653705, 9831619, 5555776, 23104810

3788. Transport of 15-Hydroxy- (8Z, 11Z, 13E)-Eicosatrienoate, Active
   ATP [cytosol] + H2O [cytosol] + 15(S)-HETrE [extracellular] -> 15(S)-HETrE [cytosol] + ADP [cytosol] + H+ [cytosol] + Pi [cytosol]
   Genes: SLC27A5 or SLC27A6 or SLC27A1 or SLC27A2 or SLC27A3 or SLC27A4
   Evidence: PMID 16868315, 17901542, 16357361, 17495600 Closed in the default model.

3789. Transport of 15(S)-HEPE, Active Transport
   15(S)-HEPE [cytosol] + ATP [cytosol] + H2O [cytosol] -> ADP [cytosol] + H+ [cytosol] + Pi [cytosol] + 15(S)-HEPE [extracellular]
   Evidence: PMID 24653705, 9831619, 5555776, 23104810 Closed in the default model.

3790. Transport of 15(S)-HEPE, Diffusion
   15(S)-HEPE [extracellular] -> 15(S)-HEPE [cytosol]
   Evidence: PMID 17494091, 17164132, 8593700

3791. Transport of 14, 15-DIHETE, Active Transport
   14,15-DiHETE [cytosol] + ATP [cytosol] + H2O [cytosol] -> ADP [cytosol] + H+ [cytosol] + Pi [cytosol] + 14,15-DiHETE [extracellular]
   Evidence: PMID 24653705, 9831619, 5555776, 23104810 Closed in the default model.

3792. Transport of 14, 15-DIHETE, Diffusion
   14,15-DiHETE [extracellular] -> 14,15-DiHETE [cytosol]
   Evidence: PMID 17494091, 17164132, 8593700

3793. Malonate Transport, Antiport with Chloride
   chloride [extracellular] + malonate [cytosol] -> chloride [cytosol] + malonate [extracellular]
   Evidence: PMID 3627105 Closed in the default model.

3794. Transport of L-Cysteate, Taurine Transport System
   chloride [extracellular] + 2 Na+ [extracellular] + L-cysteate [extracellular] -> chloride [cytosol] + L-cysteate [cytosol] + 2 Na+ [cytosol]
   Evidence: PMID 4716833 Closed in the default model.

3795. Transport of L-Cysteate, Diffusion
   L-cysteate [cytosol] -> L-cysteate [mitochondria]

3796. Secretion of P-Cresol Sulfate
   P-Cresol Sulfate [cytosol] -> P-Cresol Sulfate [extracellular]
   Evidence: PMID 21343587

3797. Uptake of P-Cresol Sulfate
   P-Cresol Sulfate [extracellular] -> P-Cresol Sulfate [cytosol]
   Evidence: PMID 21343587 Closed in the default model.

3798. 3-Hydroxycinnamic Acid Uptake
   3-Hydroxycinnamic Acid [extracellular] -> 3-Hydroxycinnamic Acid [cytosol]
   Evidence: PMID 12904817 Closed in the default model.

3799. 3-Hydroxycinanmic Acid Secretion
   3-Hydroxycinnamic Acid [cytosol] -> 3-Hydroxycinnamic Acid [extracellular]
   Evidence: PMID 12904817 Closed in the default model.

3800. 3-Hydroxyphenylpropionic Acid Uptake
   3-Hydroxyphenylpropionic Acid (3-Hppa) [extracellular] -> 3-Hydroxyphenylpropionic Acid (3-Hppa) [cytosol]
   Evidence: PMID 12904817, 12663291 Closed in the default model.